1496.5997.PATRIC.KEGGprot.bhi (csbl/cdifficile_diet_interactions): Exchange and demand reactions
Organism: an organism or community that the file does not name
48 reactions.

Boundary reactions, extracellular, both ways: L-Histidine; L-Leucine; Co2+; Mn2+; L-Glutamate; Nitrate; Trithionate; Cl-; L-Arginine; Cytosine; L-Isoleucine; Sucrose; Mg; PAN; L-Tryptophan; L-Methionine; Folate; L-Tyrosine; L-Proline; Na+; Riboflavin; Nicotinamide; Pyridoxol; K+; Sulfite; L-Valine; L-Phenylalanine; Nitrite; Fe2+; HYXN; L-Lysine; Ca2+; BIOT; Phosphate; H2O; H+; D-glucose-6-phosphate; Ubiquinol-8; L-Alanine; L-Asparagine; L-Aspartate; L-Cysteine; L-Glutamine; Glycine; L-Serine; L-Threonine; D-Glucose.
Boundary reactions, cytosol, leaves the system: Biomass.